One subsystem of AAA023J06Balanced (celawson87/reverseEcology), a genome-scale metabolic model of an organism or community that the file does not name: 4 reactions and 1 gene.

1. rxn03838, EC 3.2.1.22
   H2O + Manninotriose => Galactose + Melibiose  (cytoplasm)
   Genes: kb|g.236154.CDS.710

2. alpha-D-Glucoside glucohydrolase, EC 3.2.1.20, 3.2.1.22
   H2O + Melibiose <=> Galactose + D-Glucose  (cytoplasm)
   Genes: kb|g.236154.CDS.710

3. a-galactosidase (stachyose), EC 3.2.1.22
   H2O + Stachyose => Melitose + Galactose  (cytoplasm)
   Genes: kb|g.236154.CDS.710

4. Raffinose galactohydrolase, EC 3.2.1.22
   H2O + Melitose => Sucrose + Galactose  (cytoplasm)
   Genes: kb|g.236154.CDS.710

Subsystem: Fructooligosaccharides(FOS) and Raffinose Utilization|Melibiose Utilization|Galactosylceramide and Sulfatide metabolism